One subsystem of 11172 (SBRG/Pseudomonas_putida_GEMs), a genome-scale metabolic model of an organism or community that the file does not name: 7 reactions and 9 genes.
The model file names no subsystems; reactions are grouped by the subsystem or pathway that their identifiers have in BiGG, VMH, KEGG or MetaCyc, so a group may be only a fragment of its pathway.

- 4-Hydroxyphenylacetate + H+ + Nicotinamide adenine dinucleotide - reduced + O2 → 3-4-Dihydroxyphenylacetate + H2O + Nicotinamide adenine dinucleotide in the cytosol. 4 hydroxyphenylacetate 3 monooxygenase nadh (EC 1.14.14.9), encoded by hpaB and hpaC.
- 3-4-Dihydroxyphenylacetate + O2 → 2-Hydroxy-5-carboxymethylmuconate-Semialdehyde + H+ in the cytosol. 3 4 dihydroxyphenylacetate 2 3 dioxygenase (EC 1.13.11.15), encoded by hpaD.
- 2-Hydroxy-5-carboxymethylmuconate-Semialdehyde + H2O + Nicotinamide adenine dinucleotide → 5-Carboxymethyl-2-hydroxymuconate + 2 H+ + Nicotinamide adenine dinucleotide - reduced in the cytosol. 4 carboxy 2 hydroxymuconate 6 semialdehyde dehydrogenase (EC 1.1.1.312, 1.2.1.60), encoded by hpaE.
- 5-Carboxymethyl-2-hydroxymuconate → 5-Carboxy-2-oxohept-3-enedioate in the cytosol. 5 carboxymethyl 2 hydroxymuconate delta isomerase (EC 5.3.3.10), encoded by hpaF.
- 5-Carboxy-2-oxohept-3-enedioate + H+ → 2-Hydroxyhepta-2-4-dienedioate + CO2 in the cytosol. 5 carboxy 2 oxohept 3 enedioate decarboxylation, encoded by hpaG2 and hpaG1.
- 2-Hydroxyhepta-2-4-dienedioate + H2O → 4-Hydroxy-2-ketopimelate in the cytosol. 2hh24dd hydratase, encoded by a11172_02734.
- 4-Hydroxy-2-ketopimelate → Pyruvate + Succinic semialdehyde in the cytosol. 4h2kpi Lyase (EC 4.1.2.52), encoded by a11172_02733.

Genes: hpaF, hpaD, hpaB, hpaC, hpaE, hpaG2, hpaG1, a11172_02734, a11172_02733

Subsystem: 4 hydroxyphenylacetate catabolism